Iron uptake and metabolism in an organism or community that the file does not name
Subsystem of CP076683 (sDiegoMart/coralme), a genome-scale metabolic model of an organism or community that the file does not name. It holds 6 reactions and 5 genes.
The model file names no subsystems; reactions are grouped by the subsystem or pathway that their identifiers have in BiGG, VMH, KEGG or MetaCyc, so a group may be only a fragment of its pathway.

reaction | equation | compartment | EC | gene rule | PMID
Flavodoxin reductase (NADPH) | NADPH + 2 Flavodoxin semi oxidized → H+ + NADP+ + 2 Flavodoxin reduced | cytosol | 1.18.1.2 | G_PA14_20140 and G_PA14_19660 | -
Ferredoxin oxidoreductase | H+ + NADP+ + 2 Ferredoxin oxided form 2Fe 2S ⇌ NADPH + 2 Ferredoxin oxided form 2Fe 2S | cytosol | 1.18.1.2 | G_PA14_14800 and G_PA14_61060 | -
Ferredoxin oxidoreductase | H+ + NAD+ + 2 Ferredoxin oxided form 2Fe 2S ⇌ NADH + 2 Ferredoxin oxided form 2Fe 2S | cytosol | 1.18.1.2 | G_PA14_14800 and G_PA14_61060 | -
Ferric dicitrate chelation | 2 Citrate + Fe3+ ⇌ Fe(III)dicitrate | cytosol | - | G_PA_s0001 | -
Ferric dicitrate reductase  frxr 22 | Ferredoxin oxided form 2Fe 2S + Fe(III)dicitrate → 2 Citrate + Fe2+ + Ferredoxin oxided form 2Fe 2S | cytosol | 1.18.1.2 | G_PA14_14800 and G_PA14_61060 | -
Ferric dicitrate reductase  fmn | Reduced FMN + 2 Fe(III)dicitrate → 2 H+ + 4 Citrate + FMN + 2 Fe2+ | cytosol | 1.18.1.2 | G_PA14_20140 or G_PA14_61060 | -